Fatty acid oxidation in Ruminococcaceae nov ERR1022445
Subsystem of AGORA2 Ruminococcaceae nov ERR1022445, a genome-scale metabolic model of Ruminococcaceae nov ERR1022445, version 2.01. It holds 8 reactions and 4 genes.

1. acetyl-CoA C-acyltransferase (butanoyl-CoA) (r) (ACACT2r), EC 2.3.1.16
   Acetyl-CoA + Butanoyl-CoA <-> 3-Oxohexanoyl-CoA + Coenzyme A  (cytosol)
   Genes: ERR1022445.contigs.RAST.CDS.1188 or ERR1022445.contigs.RAST.CDS.1188

2. acetyl-CoA C-acyltransferase (hexanoyl-CoA) (r) (ACACT3r), EC 2.3.1.16
   Acetyl-CoA + Hexanoyl-CoA (n-C6:0CoA) <-> 3-Oxooctanoyl-CoA + Coenzyme A  (cytosol)
   Genes: ERR1022445.contigs.RAST.CDS.1188

3. acetyl-CoA C-acyltransferase (octanoyl-CoA) (r) (ACACT4r), EC 2.3.1.16
   Acetyl-CoA + Octanoyl-CoA (n-C8:0CoA) <-> 3-Oxodecanoyl-CoA + Coenzyme A  (cytosol)
   Genes: ERR1022445.contigs.RAST.CDS.1188

4. acetyl-CoA C-acyltransferase (decanoyl-CoA) (r) (ACACT5r), EC 2.3.1.16
   Acetyl-CoA + Decanoyl-CoA (n-C10:0CoA) <-> 3-Oxododecanoyl-CoA + Coenzyme A  (cytosol)
   Genes: ERR1022445.contigs.RAST.CDS.1188

5. acetyl-CoA C-acyltransferase (dodecanoyl-CoA) (r) (ACACT6r), EC 2.3.1.16
   Acetyl-CoA + Dodecanoyl-CoA (n-C12:0CoA) <-> 3-Oxotetradecanoyl-CoA + Coenzyme A  (cytosol)
   Genes: ERR1022445.contigs.RAST.CDS.1188

6. acetyl-CoA C-acyltransferase (tetradecanoyl-CoA) (r) (ACACT7r), EC 2.3.1.16
   Acetyl-CoA + Tetradecanoyl-CoA (n-C14:0CoA) <-> 3-oxopalmitoyl-CoA(4-) + Coenzyme A  (cytosol)
   Genes: ERR1022445.contigs.RAST.CDS.1188

7. Acetyl Coenzyme A Acp Transacylase (ACOATA), EC 2.3.1.38
   acyl carrier protein + Acetyl-CoA <-> Acetyl-ACP + Coenzyme A  (cytosol)
   Genes: ERR1022445.contigs.RAST.CDS.3583 and ERR1022445.contigs.RAST.CDS.3578

8. Malonyl Coenzyme A-Acp Transacylase (MCOATA), EC 2.3.1.85
   acyl carrier protein + Malonyl-CoA <-> Coenzyme A + Malonyl-[acyl-carrier protein]  (cytosol)
   Genes: ERR1022445.contigs.RAST.CDS.3580